One subsystem of UTI89 (AuReMe/MeneVal), a genome-scale metabolic model of an organism or community that the file does not name: 3 reactions and 4 genes.

1. undecaprenyl-phosphate alpha-N-acetylglucosaminyl transferase
   UDP-N-acetyl-α-D-glucosamine + di-trans,octa-cis-undecaprenyl phosphate → α-D-GlcNAc-PP-Und + UMP  (cytosol)
   Genes: UTI89_C4340

2. putative peptide synthetase
   ATP + D-alanine + a holo [D-alanyl carrier protein] → a D-alanyl-[D-alanyl carrier protein] + AMP + diphosphate  (cytosol)
   Genes: (UTI89_C2219) or (UTI89_C2210)

3. UDP-N-acetylglucosamine 2-epimerase
   UDP-N-acetyl-α-D-glucosamine ⇌ UDP-N-acetyl-α-D-mannosamine  (cytosol)
   Genes: UTI89_C4342

Genes: UTI89_C4340, UTI89_C2219, UTI89_C2210, UTI89_C4342

Subsystem: poly(ribitol phosphate) wall teichoic acid biosynthesis II (S. aureus)